One subsystem of AGORA2 Gemella sanguinis M325, a genome-scale metabolic model of Gemella sanguinis M325, version 2.01: 4 reactions and 5 genes.
Reactions are grouped by the subsystem they have in other AGORA2 strains.

reaction | equation | compartment | EC | gene rule | PMID
Alanyl Aminopeptidase (Cys-Gly) | L-cysteinylglycine + Water => L-cysteine + Glycine | cytoplasm | 3.4.11.1, 3.4.11.2, 3.4.11.23, 3.4.13.-, 3.4.13.18 | g.2335.peg.716 or g.2335.peg.832 or g.2335.peg.259 | -
Gamma-Glutamylcysteine Synthetase | ATP + L-cysteine + L-glutamate => ADP + gamma-L-Glutamyl-L-cysteine + proton + hydrogenphosphate | cytoplasm | 6.3.2.2 | g.2335.peg.876 | -
Glutathione Synthetase | ATP + gamma-L-Glutamyl-L-cysteine + Glycine => ADP + Reduced glutathione + proton + hydrogenphosphate | cytoplasm | 6.3.2.3 | g.2335.peg.876 | -
glutathione disulfide reductase | 2 Reduced glutathione + Nicotinamide adenine dinucleotide phosphate <=> Oxidized glutathione + proton + Nicotinamide adenine dinucleotide phosphate - reduced | cytoplasm | 1.8.1.7 | g.2335.peg.244 | -

Genes: g.2335.peg.716, g.2335.peg.832, g.2335.peg.259, g.2335.peg.876, g.2335.peg.244

Subsystem: Glutathione metabolism